Purine catabolism in Brachyspira pilosicoli B2904
Subsystem of AGORA 1.03 Brachyspira pilosicoli B2904, a genome-scale metabolic model of Brachyspira pilosicoli B2904. It holds 11 reactions and 12 genes.

1. 5aizc decarboxylase (5AIZCDC)
   5-amino-1-(5-phospho-D-ribosyl)imidazole-4-carboxylate + H+ => 5-amino-1-(5-phospho-D-ribosyl)imidazole + CO2  (cytosol)
   Genes: (unknown gene and g.24488.CDS.262) or g.24488.CDS.262

2. adenosine hydrolase (ADNUC), EC 3.2.2.1, 3.2.2.7, 3.2.2.8
   Adenosine + H2O => Adenine + D-ribose  (cytosol)
   Genes: g.24488.CDS.2225

3. Purine-Nucleoside Phosphorylase (Deoxyadenosine) (PUNP2), EC 2.4.2.1
   2-deoxyadenosine + phosphate <=> 2-Deoxy-D-ribose 1-phosphate + Adenine  (cytosol)
   Genes: g.24488.CDS.1317

4. Purine-Nucleoside Phosphorylase (Deoxyguanosine) (PUNP4), EC 2.4.2.1, 2.4.2.4
   Deoxyguanosine + phosphate <=> 2-Deoxy-D-ribose 1-phosphate + Guanine  (cytosol)
   Genes: g.24488.CDS.1317

5. Purine-Nucleoside Phosphorylase (Deoxyinosine) (PUNP6), EC 2.4.2.1, 2.4.2.4
   Deoxyinosine + phosphate <=> 2-Deoxy-D-ribose 1-phosphate + Hypoxanthine  (cytosol)
   Genes: g.24488.CDS.1317

6. Purine-Nucleoside Phosphorylase (Inosine) (PUNP5), EC 2.4.2.1, 2.4.2.15
   Inosine + phosphate <=> Hypoxanthine + alpha-D-Ribose 1-phosphate  (cytosol)
   Genes: g.24488.CDS.1317

7. Purine-Nucleoside Phosphorylase (Guanosine) (PUNP3), EC 2.4.2.1, 2.4.2.15
   Guanosine + phosphate <=> Guanine + alpha-D-Ribose 1-phosphate  (cytosol)
   Genes: g.24488.CDS.1317

8. Guanine Deaminase (GUAD), EC 3.5.4.3
   Guanine + H2O + H+ => Ammonium + Xanthine  (cytosol)
   Genes: g.24488.CDS.2692

9. Xanthine phosphoribosyltransferase, reversible (XPPTr)
   Diphosphate + Xanthosine 5-phosphate <=> 5-Phospho-alpha-D-ribose 1-diphosphate + Xanthine  (cytosol)
   Genes: g.24488.CDS.716 or g.24488.CDS.400

10. Xanthine:NAD+ Oxidoreductase (r0502)
   H2O + NAD+ + Xanthine => H+ + NADH + Urate  (cytosol)
   Genes: g.24488.CDS.2365 and (g.24488.CDS.2275 or g.24488.CDS.2350) and g.24488.CDS.2130

11. 5-Nucleotidase (IMP) (NTD11), EC 3.1.3.5, 3.1.3.99
   H2O + IMP => Inosine + phosphate  (cytosol)
   Genes: g.24488.CDS.977 or g.24488.CDS.1085